Pathway: Carbon fixation pathways in prokaryotes - Francisella tularensis subsp. holarctica 425
KEGG pathway ftz00720
Organism: Francisella tularensis subsp. holarctica 425 (Prokaryotes > Bacteria > other Gammaproteobacteria > Francisella)
Derived from the reference map by orthology, which does not show that the pathway is active here.
Class: Metabolism > Energy metabolism

Carbon fixation is an important pathway for autotrophs living in various environments. Plants and cyanobacteria fix CO2 as organic compounds using solar energy mainly by the reductive pentose phosphate cycle (also called Calvin cycle, Calvin-Benson cycle, or Calvin-Benson-Bassham cycle). There are, at least, five additional carbon fixation pathways known to exist in autotrophic bacteria and archaea, which differ in reducing compounds, energy source, and oxygen sensitivity of enzymes. (i) The reductive citric acid cycle (Arnon-Buchanan cycle) is found in microaerophiles and anaerobes, such as green sulfur bacteria. In one complete turn of this cycle, four molecules of CO2 are fixed by the enzymes that are sensitive to oxygen, resulting in the production of one molecule of oxaloacetate, which is itself an intermediate of the cycle. (ii) The reductive acetyl-CoA pathway (Wood-Ljungdahl pathway) is found in strictly anaerobic bacteria and archaea (Proteobacteria, Planctomycetes, Spirochaetes, and Euryarchaeota), some of which are methane-forming. A bifunctional enzyme, carbon monoxide dehydrogenase/acetyl-CoA synthase, catalyzes the reactions from CO2 to CO and from CO2 to a methyl group, and then to generate acetyl-CoA. (iii) The 3-hydroxypropionate bicycle is found in some green non-sulphur bacteria of the family Chloroflexaceae. In one complete turn of this bicycle, three molecules of bicarbonate are converted into one molecule of pyruvate. In addition, this bicycle provides the secondary benefit of useful intermediates for biosynthesis: acetyl-CoA, glyoxylate, and succinyl-CoA. (iv) The hydroxypropionate-hydroxybutyrate cycle is found in aerobic Crenarchaeota, Acidianus, Metallosphaera, and Sulfolobales. Some of the intermediates and the carboxylation reactions are the same as in the 3-hydroxypropionate bicycle. One complete turn of this cycle generates two molecules of acetyl-CoA, one of which is reutilized in the the cycle and the other is removed for cell material biosynthesis. (v) The dicarboxylate-hydroxybutyrate cycle was named after its intermediates: succinate (a kind of dicarboxylate) and hydroxybutyrate. This cycle has been found only in Ignicoccus hospitals, a strictly anaerobic hyperthermophilic archaea. Recent genome study suggests that this cycle may exist in Desulfurococcales (to which Ignicoccus belongs) and Thermoproteales (a taxon close to the origin of archaea). The first half of the cycle, from acetyl-CoA to succinate-CoA, corresponds to the reductive citric acid cycle and the latter half of the cycle, from succinate-CoA to two molecules of acetyl-CoA, corresponds to the hydroxypropionate-hydroxybutyrate cycle.

Phosphate acetyltransferase-acetate kinase pathway, acetyl-CoA => acetate (module M00579, complete in this genome):
1) Acetyl-CoA <=> Acetyl phosphate. Acetyl-CoA + Orthophosphate <=> CoA + Acetyl phosphate (R00230, EC 2.3.1.8). Catalysed by phosphate acetyltransferase: pta (CH68_4).
2) Acetyl phosphate <=> Acetate. ATP + Acetate <=> ADP + Acetyl phosphate (R00315, EC 2.7.2.1). Catalysed by acetate kinase: ackA (CH68_3).

Reductive citrate cycle (Arnon-Buchanan cycle) (module M00173, partly present):
1) Acetyl-CoA => Pyruvate. Reaction R01196 or R10866. No gene is listed for this step.
2) Pyruvate => Phosphoenolpyruvate. ATP + Pyruvate + Orthophosphate <=> AMP + Phosphoenolpyruvate + Diphosphate (R00206, EC 2.7.9.1). Catalysed by pyruvate, orthophosphate dikinase: ppdK (CH68_133).
3) Phosphoenolpyruvate => Oxaloacetate. Reaction R00345. No gene is listed for this step.
4) Oxaloacetate => (S)-Malate. (S)-Malate + NAD+ <=> Oxaloacetate + NADH + H+ (R00342, EC 1.1.1.37). Catalysed by malate dehydrogenase: mdh (CH68_1059).
5) (S)-Malate <=> Fumarate. (S)-Malate <=> Fumarate + H2O (R01082, EC 4.2.1.2). Catalysed by fumarate hydratase, class I: CH68_566; fumarate hydratase, class II: fumC (CH68_228).
6) Fumarate <=> Succinate. Quinone + Succinate <=> Hydroquinone + Fumarate (R02164, EC 1.3.5.1). Catalysed by succinate dehydrogenase flavoprotein subunit: sdhA (CH68_1939); succinate dehydrogenase iron-sulfur subunit: CH68_1938; succinate dehydrogenase cytochrome b subunit: sdhC (CH68_1941); succinate dehydrogenase membrane anchor subunit: sdhD (CH68_1940).
7) Succinate => Succinyl-CoA. ATP + Succinate + CoA <=> ADP + Orthophosphate + Succinyl-CoA (R00405, EC 6.2.1.5). Catalysed by succinyl-CoA synthetase alpha subunit: sucD (CH68_1683); succinyl-CoA synthetase beta subunit: sucC (CH68_1682).
8) Succinyl-CoA => 2-Oxoglutarate. Reaction R01197. No gene is listed for this step.
9) 2-Oxoglutarate => Isocitrate. Isocitrate + NADP+ <=> 2-Oxoglutarate + CO2 + NADPH + H+ (R00267, EC 1.1.1.42). Catalysed by isocitrate dehydrogenase: CH68_635.
10) Isocitrate => cis-Aconitate. Isocitrate <=> cis-Aconitate + H2O (R01900, EC 4.2.1.3). Catalysed by aconitate hydratase A / 2-methylisocitrate dehydratase: acnA (CH68_1924).
11) cis-Aconitate => Citrate. Citrate <=> cis-Aconitate + H2O (R01325, EC 4.2.1.3). Catalysed by aconitate hydratase A / 2-methylisocitrate dehydratase: acnA.
12) Citrate => (3S)-Citryl-CoA. Reaction R01322. No gene is listed for this step.
13) (3S)-Citryl-CoA => Oxaloacetate + Acetyl-CoA. Reaction R00354. No gene is listed for this step.

Further reactions:
- Acetyl-CoA => Malonyl-CoA. ATP + Acetyl-CoA + HCO3- <=> ADP + Orthophosphate + Malonyl-CoA (R00742, EC 6.4.1.2). Catalysed by acetyl-CoA carboxylase, biotin carboxylase subunit: accC (CH68_1723); acetyl-CoA carboxylase carboxyl transferase subunit alpha: accA (CH68_312); acetyl-CoA carboxylase carboxyl transferase subunit beta: accD (CH68_1417); acetyl-CoA carboxylase biotin carboxyl carrier protein: accB (CH68_1724).
- 10-Formyltetrahydrofolate => 5,10-Methenyltetrahydrofolate. 5,10-Methenyltetrahydrofolate + H2O <=> 10-Formyltetrahydrofolate + H+ (R01655, EC 3.5.4.9). Catalysed by methylenetetrahydrofolate dehydrogenase (NADP+) / methenyltetrahydrofolate cyclohydrolase: folD (CH68_418).
- 5,10-Methenyltetrahydrofolate => 5,10-Methylenetetrahydrofolate. 5,10-Methylenetetrahydrofolate + NADP+ <=> 5,10-Methenyltetrahydrofolate + NADPH (R01220, EC 1.5.1.5). Catalysed by methylenetetrahydrofolate dehydrogenase (NADP+) / methenyltetrahydrofolate cyclohydrolase: folD.
- Acetate => Acetyl-CoA. ATP + Acetate + CoA <=> AMP + Diphosphate + Acetyl-CoA (R00235, EC 6.2.1.1). Catalysed by acetyl-CoA synthetase: CH68_1466.

Compounds on the reference map, across all species:
CO2; Pyruvate; Acetyl-CoA; 2-Oxoglutarate; Acetate; Oxaloacetate; Succinate; Glyoxylate; Formate; Phosphoenolpyruvate; Malonyl-CoA; Succinyl-CoA; Propanoyl-CoA; Tetrahydrofolate; Fumarate; 5,10-Methylenetetrahydrofolate; (S)-Malate; Citrate; 3-Oxopropanoate; Acetyl phosphate; Succinate semialdehyde; 10-Formyltetrahydrofolate; CO; HCO3-; Isocitrate; Acetoacetyl-CoA; cis-Aconitate; 5-Methyltetrahydrofolate; 5,10-Methenyltetrahydrofolate; (3S)-Citryl-CoA; (S)-Methylmalonyl-CoA; Crotonoyl-CoA; Propenoyl-CoA; 4-Hydroxybutanoic acid; (3S)-Citramalyl-CoA; 3-Hydroxypropanoate; (S)-3-Hydroxybutanoyl-CoA; (R)-Methylmalonyl-CoA; L-Malyl-CoA; 3-Hydroxypropionyl-CoA; L-erythro-3-Methylmalyl-CoA; 2-Methylfumaryl-CoA; 4-Hydroxybutyryl-CoA; 3-Methylfumaryl-CoA

Modules complete in this genome:
- Phosphate acetyltransferase-acetate kinase pathway, acetyl-CoA => acetate (M00579)

Related pathways:
- Carbon fixation by Calvin cycle
